AGORA2 Streptococcus agalactiae GB00083: Sulfur metabolism
Organism: Streptococcus agalactiae GB00083
6 reactions and 10 genes.

reaction | equation | compartment | EC | gene rule | PMID
ACOASL: S-Alkyl-L-cysteine S-oxide alkyl-sulfenate-lyase | S-Alkyl-L-cysteine S-oxide <=> 2-aminoacrylic acid + Alkyl sulfenate | cytosol | - | WP_000568323.1 or SAG0307_RS119910 | -
H2O2OR: thiol-containing-reductant:hydroperoxide oxidoreductase | 2 Aryl thiol + Hydroperoxide <=> Water + alcohol + Oxidized thiol-containing reductant (R-S-S-R) | cytosol | - | ahpC | -
HCYSHSL: L-Homocysteine hydrogen-sulfide-lyase (deaminating) | Water + L-homocysteine <=> 2-Oxobutanoate + Hydrogen sulfide + Ammonium | cytosol | 4.4.1.2 | - | -
TSULST: Thiosulfate thiol sulfurtransferase | 2 Reduced glutathione + thiosulfate(2-) <=> Oxidized glutathione + Hydrogen sulfide + Sulfite | cytosol | - | SAG0307_RS112990 or WP_000639603.1 or WP_000173341.1 or WP_000863502.1 | -
MESAAOR: 2-mercaptoethanesulfonate,acetoacetate:NADP+ oxidoreductase | Acetoacetate + Coenzyme M + Nicotinamide adenine dinucleotide phosphate <=> Carbon dioxide + Nicotinamide adenine dinucleotide phosphate - reduced + 2-(2-Oxopropylthio)ethanesulfonate | cytosol | - | WP_000272353.1 | -
TRDRr: Thioredoxin reductase (EC 1.8.1.9) | proton + Nicotinamide adenine dinucleotide phosphate - reduced + Oxidized thioredoxin <=> Nicotinamide adenine dinucleotide phosphate + Reduced thioredoxin | cytosol | 1.8.1.9 | SAG0307_RS120240 or SAG0307_RS115220 | -

Genes: WP_000568323.1, SAG0307_RS119910, ahpC, WP_000272353.1, SAG0307_RS120240, SAG0307_RS115220, SAG0307_RS112990, WP_000639603.1, WP_000173341.1, WP_000863502.1